B_wexlerae (DriesClose/Validation-PaRMMoSaHN): glycolysis II (from fructose 6-phosphate)
Organism: an organism or community that the file does not name
39 reactions and 12 genes.

reaction | equation | compartment | EC | gene rule | PMID
2-phospho-D-glycerate hydro-lyase (phosphoenolpyruvate-forming) | 2-Phospho-D-glycerate <=> H2O + Phosphoenolpyruvate | cytosol | 4.2.1.11 | KMAKEL_01770 or KMAKEL_20325 | -
ATP:pyruvate 2-O-phosphotransferase | H+ + ADP + Phosphoenolpyruvate => Pyruvate + ATP | cytosol | 2.7.1.40 | KMAKEL_13510 | -
ATP:pyruvate,water phosphotransferase | H2O + Pyruvate + ATP => Phosphate + 3 H+ + AMP + Phosphoenolpyruvate | cytosol | 2.7.9.2 | - | -
GTP:pyruvate 2-O-phosphotransferase | H+ + Phosphoenolpyruvate + GDP => Pyruvate + GTP | cytosol | 2.7.1.40 | KMAKEL_13510 | -
CTP:pyruvate 2-O-phosphotransferase | H+ + Phosphoenolpyruvate + CDP => Pyruvate + CTP | cytosol | 2.7.1.40 | KMAKEL_13510 | -
CTP:D-fructose-6-phosphate 1-phosphotransferase | CTP + D-fructose-6-phosphate => H+ + CDP + D-fructose-1,6-bisphosphate | cytosol | 2.7.1.11 | KMAKEL_06365 or KMAKEL_07600 | -
D-Fructose-1,6-bisphosphate 1-phosphohydrolase | H2O + D-fructose-1,6-bisphosphate => Phosphate + D-fructose-6-phosphate | cytosol | 3.1.3.11 | KMAKEL_03050 | -
ATP:D-fructose-6-phosphate 1-phosphotransferase | ATP + D-fructose-6-phosphate => H+ + ADP + D-fructose-1,6-bisphosphate | cytosol | 2.7.1.11 | KMAKEL_06365 or KMAKEL_07600 | -
D-fructose-1,6-bisphosphate D-glyceraldehyde-3-phosphate-lyase (glycerone-phosphate-forming) | D-fructose-1,6-bisphosphate <=> Glycerone-phosphate + Glyceraldehyde3-phosphate | cytosol | 4.1.2.13, 4.1.2.7 | KMAKEL_03410 | -
D-glyceraldehyde-3-phosphate aldose-ketose-isomerase | Glyceraldehyde3-phosphate <=> Glycerone-phosphate | cytosol | 5.3.1.1 | KMAKEL_15715 | -
Sedoheptulose 1,7-bisphosphate D-glyceraldehyde-3-phosphate-lyase | Sedoheptulose 1,7-bisphosphate <=> Glycerone-phosphate + D-Erythrose4-phosphate | cytosol | 4.1.2.13, 4.1.2.7 | KMAKEL_03410 | -
D-Fructose 1-phosphate D-glyceraldehyde-3-phosphate-lyase | D-fructose-1-phosphate <=> Glycerone-phosphate + D-Glyceraldehyde | cytosol | 4.1.2.13, 4.1.2.7 | KMAKEL_03410 | -
beta-D-fructose-1,6-bisphosphate D-glyceraldehyde-3-phosphate-lyase (glycerone-phosphate-forming) | 1,6-di-O-phosphonato-beta-D-fructofuranose <=> Glycerone-phosphate + Glyceraldehyde3-phosphate | cytosol | 4.1.2.13, 4.1.2.7 | KMAKEL_03410 | -
D-Glyceraldehyde-3-phosphate:NAD+ oxidoreductase(phosphorylating) | Phosphate + NAD + Glyceraldehyde3-phosphate <=> H+ + NADH + 1,3-Bisphospho-D-glycerate | cytosol | 1.2.1.12 | KMAKEL_15705 | -
ATP:3-phospho-D-glycerate 1-phosphotransferase | ATP + 3-Phosphoglycerate <=> ADP + 1,3-Bisphospho-D-glycerate | cytosol | 2.7.2.3 | KMAKEL_15710 | -
UTP:D-fructose-6-phosphate 1-phosphotransferase | UTP + D-fructose-6-phosphate => H+ + UDP + D-fructose-1,6-bisphosphate | cytosol | 2.7.1.11 | KMAKEL_06365 or KMAKEL_07600 | -
ITP:D-fructose-6-phosphate 1-phosphotransferase | ITP + D-fructose-6-phosphate => H+ + IDP + D-fructose-1,6-bisphosphate | cytosol | 2.7.1.11 | KMAKEL_06365 or KMAKEL_07600 | -
ITP:pyruvate 2-O-phosphotransferase | H+ + Phosphoenolpyruvate + IDP => Pyruvate + ITP | cytosol | 2.7.1.40 | KMAKEL_13510 | -
ITP:Sedoheptulose 7-phosphate 1-phosphotransferase | ITP + Sedoheptulose7-phosphate => H+ + IDP + Sedoheptulose 1,7-bisphosphate | cytosol | 2.7.1.11 | KMAKEL_06365 or KMAKEL_07600 | -
ITP:D-Tagatose 6-phosphate 1-phosphotransferase | ITP + D-Tagatose 6-phosphate => H+ + IDP + D-Tagatose 1,6-biphosphate | cytosol | 2.7.1.11 | KMAKEL_06365 or KMAKEL_07600 | -
ITP:D-fructose-6-phosphate 1-phosphotransferase | ITP + 6-O-phosphonato-beta-D-fructofuranose => H+ + IDP + 1,6-di-O-phosphonato-beta-D-fructofuranose | cytosol | 2.7.1.11 | KMAKEL_06365 or KMAKEL_07600 | -
beta-D-Fructose 1,6-bisphosphate 1-phosphohydrolase | H2O + 1,6-di-O-phosphonato-beta-D-fructofuranose => Phosphate + 6-O-phosphonato-beta-D-fructofuranose | cytosol | 3.1.3.11 | KMAKEL_03050 | -
CTP:D-fructose-6-phosphate 1-phosphotransferase | CTP + 6-O-phosphonato-beta-D-fructofuranose => H+ + CDP + 1,6-di-O-phosphonato-beta-D-fructofuranose | cytosol | 2.7.1.11 | KMAKEL_06365 or KMAKEL_07600 | -
Fructose-bisphosphatase | H2O + 1,6-di-O-phosphonato-beta-D-fructofuranose => Phosphate + D-fructose-6-phosphate | cytosol | 3.1.3.11 | KMAKEL_03050 | -
UTP:D-fructose-6-phosphate 1-phosphotransferase | UTP + 6-O-phosphonato-beta-D-fructofuranose => H+ + UDP + 1,6-di-O-phosphonato-beta-D-fructofuranose | cytosol | 2.7.1.11 | KMAKEL_06365 or KMAKEL_07600 | -
ATP:D-fructose-6-phosphate 1-phosphotransferase | ATP + 6-O-phosphonato-beta-D-fructofuranose => H+ + ADP + 1,6-di-O-phosphonato-beta-D-fructofuranose | cytosol | 2.7.1.11 | KMAKEL_06365 or KMAKEL_07600 | -
CTP:Sedoheptulose 7-phosphate 1-phosphotransferase | CTP + Sedoheptulose7-phosphate => H+ + CDP + Sedoheptulose 1,7-bisphosphate | cytosol | 2.7.1.11 | KMAKEL_06365 or KMAKEL_07600 | -
CTP:D-Tagatose 6-phosphate 1-phosphotransferase | CTP + D-Tagatose 6-phosphate => H+ + CDP + D-Tagatose 1,6-biphosphate | cytosol | 2.7.1.11 | KMAKEL_06365 or KMAKEL_07600 | -
UTP:pyruvate 2-O-phosphotransferase | H+ + UDP + Phosphoenolpyruvate => Pyruvate + UTP | cytosol | 2.7.1.40 | KMAKEL_13510 | -
UTP:Sedoheptulose 7-phosphate 1-phosphotransferase | UTP + Sedoheptulose7-phosphate => H+ + UDP + Sedoheptulose 1,7-bisphosphate | cytosol | 2.7.1.11 | KMAKEL_06365 or KMAKEL_07600 | -
UTP:D-Tagatose 6-phosphate 1-phosphotransferase | UTP + D-Tagatose 6-phosphate => H+ + UDP + D-Tagatose 1,6-biphosphate | cytosol | 2.7.1.11 | KMAKEL_06365 or KMAKEL_07600 | -
dATP:pyruvate 2-O-phosphotransferase | H+ + Phosphoenolpyruvate + dADP => Pyruvate + dATP | cytosol | 2.7.1.40 | KMAKEL_13510 | -
dGTP:pyruvate 2-O-phosphotransferase | H+ + Phosphoenolpyruvate + dGDP => Pyruvate + dGTP | cytosol | 2.7.1.40 | KMAKEL_13510 | -
NTP:pyruvate O2-phosphotransferase | H+ + Phosphoenolpyruvate + NDP => Pyruvate + NTP | cytosol | 2.7.1.40 | KMAKEL_13510 | -
2,3-bisphospho-D-glycerate 2-phosphohydrolase | H2O + DPG => Phosphate + 2 H+ + 3-Phosphoglycerate | cytosol | 5.4.2.11, 3.1.3.13 | - | -
2-Phospho-D-glycerate 2,3-phosphomutase | 2-Phospho-D-glycerate <=> 3-Phosphoglycerate | cytosol | 5.4.2.12 | KMAKEL_15750 | -
ATP:Sedoheptulose 7-phosphate 1-phosphotransferase | ATP + Sedoheptulose7-phosphate => H+ + ADP + Sedoheptulose 1,7-bisphosphate | cytosol | 2.7.1.11 | KMAKEL_06365 or KMAKEL_07600 | -
ATP:D-tagatose-6-phosphate 1-phosphotransferase | ATP + D-Tagatose 6-phosphate => H+ + ADP + D-Tagatose 1,6-biphosphate | cytosol | 2.7.1.11 | KMAKEL_06365 or KMAKEL_07600 or KMAKEL_17860 | -
3-Phospho-D-erythronate hydro-lyase | 3-Phospho-D-erythronate <=> H2O + Phosphoenol-4-deoxy-3-tetrulosonate | cytosol | 4.2.1.11 | KMAKEL_01770 or KMAKEL_20325 | -

Genes: KMAKEL_13510, KMAKEL_01770, KMAKEL_20325, KMAKEL_06365, KMAKEL_07600, KMAKEL_03050, KMAKEL_15715, KMAKEL_15705, KMAKEL_03410, KMAKEL_15710, KMAKEL_15750, KMAKEL_17860